GCA_000026225.1 (dienerlab/2026_strain_course): gamma-resorcylate degradation II
Organism: an organism or community that the file does not name
3 reactions and 6 genes.

1. 3-oxoadipate:NAD+ oxidoreductase, EC 1.3.1.32
   H+ + NADH + Maleylacetate => NAD + 3-Oxoadipate  (cytosol)
   Genes: CU928158_2_1428 or CU928158_2_1459 or CU928158_2_1518 or CU928158_2_2914 or CU928158_2_3404 or CU928158_2_382

2. 3-oxoadipate:NADP+ oxidoreductase, EC 1.3.1.32
   H+ + NADPH + Maleylacetate => NADP + 3-Oxoadipate  (cytosol)
   Genes: CU928158_2_1428 or CU928158_2_1459 or CU928158_2_1518 or CU928158_2_2914 or CU928158_2_3404 or CU928158_2_382

3. maleylacetate reductase, EC 1.3.1.32
   H+ + NADH + 5-Methylmaleylacetate => NAD + 2-Methyl-3-oxoadipate  (cytosol)
   Genes: CU928158_2_1428 or CU928158_2_1459 or CU928158_2_1518 or CU928158_2_2914 or CU928158_2_3404 or CU928158_2_382

Genes: CU928158_2_1428, CU928158_2_1459, CU928158_2_1518, CU928158_2_2914, CU928158_2_3404, CU928158_2_382